One subsystem of DF (cumbof/muODE), a genome-scale metabolic model of an organism or community that the file does not name: 3 reactions and 1 gene.

- Dihydroneopterin => Glycolaldehyde + 6-hydroxymethyl dihydropterin in the cytosol. 2-amino-4-hydroxy-6-(D-erythro-1,2,3-trihydroxypropyl)-7,8-dihydropteridine glycolaldehyde-lyase (EC 4.1.2.25), encoded by CP102279_1_2369.
- ATP + 6-hydroxymethyl dihydropterin => H+ + AMP + 2-Amino-4-hydroxy-6-hydroxymethyl-7-8-dihydropteridinediphosphate in the cytosol. ATP:2-amino-4-hydroxy-6-hydroxymethyl-7,8-dihydropteridine 6'-pyrophosphotransferase (EC 2.7.6.3), encoded by CP102279_1_2369.
- ATP + 2-amino-6-[1-hydroxyethyl]-7-methyl-7,8-dihydropterin => 2 H+ + AMP + [1-(2-amino-7-methyl-4-oxo-7,8-dihydro-3H-pteridin-6-yl)]ethyl diphosphate in the cytosol. 2-amino-4-hydroxy-6-hydroxymethyldihydropteridine diphosphokinase (EC 2.7.6.3), encoded by CP102279_1_2369.

Subsystem: tetrahydromethanopterin biosynthesis